glcAnaerobicNo3 (SBRG/MetPath): Purine and Pyrimidine Biosynthesis
Organism: Escherichia coli str. K-12 substr. MG1655
25 reactions and 22 genes.

1. Phosphoribosylaminoimidazole carboxylase (mutase rxn), EC 5.4.99.18
   5-amino-1-(5-phospho-D-ribosyl)imidazole-4-carboxylate <=> 5-phosphoribosyl-5-carboxyaminoimidazole  (cytosol)
   Genes: purE [b0523]

2. Aspartate carbamoyltransferase, EC 2.1.3.2
   L-Aspartate + Carbamoyl phosphate => N-Carbamoyl-L-aspartate + H+ + Phosphate  (cytosol)
   Genes: (pyrI [b4244] and pyrB [b4245]) or pyrB [b4245]

3. Dihydroorotase, EC 3.5.2.3
   (S)-Dihydroorotate + H2O <=> N-Carbamoyl-L-aspartate + H+  (cytosol)
   Genes: pyrC [b1062]

4. CTP synthase (glutamine), EC 6.3.4.2
   ATP + L-Glutamine + H2O + UTP => ADP + CTP + L-Glutamate + 2 H+ + Phosphate  (cytosol)
   Genes: pyrG [b2780]

5. Dihydoorotic acid dehydrogenase (quinone8)
   (S)-Dihydroorotate + Ubiquinone-8 => Orotate + Ubiquinol-8  (cytosol)
   Genes: pyrD [b0945]

6. Orotate phosphoribosyltransferase, EC 2.4.2.10
   Orotidine 5'-phosphate + Diphosphate <=> Orotate + 5-Phospho-alpha-D-ribose 1-diphosphate  (cytosol)
   Genes: pyrE [b3642]

7. Glutamine phosphoribosyldiphosphate amidotransferase, EC 2.4.2.14
   L-Glutamine + H2O + 5-Phospho-alpha-D-ribose 1-diphosphate => L-Glutamate + Diphosphate + 5-Phospho-beta-D-ribosylamine  (cytosol)
   Genes: purF [b2312]

8. Phosphoribosylglycinamide synthase, EC 6.3.4.13
   ATP + Glycine + 5-Phospho-beta-D-ribosylamine <=> ADP + N1-(5-Phospho-D-ribosyl)glycinamide + H+ + Phosphate  (cytosol)
   Genes: purD [b4005]

9. Phosphoribosylglycinamide formyltransferase, EC 2.1.2.2
   10-Formyltetrahydrofolate + N1-(5-Phospho-D-ribosyl)glycinamide <=> N2-Formyl-N1-(5-phospho-D-ribosyl)glycinamide + H+ + 5,6,7,8-Tetrahydrofolate  (cytosol)
   Genes: purN [b2500]

10. Phosphoribosylformylglycinamidine synthase, EC 6.3.5.3
   ATP + N2-Formyl-N1-(5-phospho-D-ribosyl)glycinamide + L-Glutamine + H2O => ADP + 2-(Formamido)-N1-(5-phospho-D-ribosyl)acetamidine + L-Glutamate + H+ + Phosphate  (cytosol)
   Genes: purL [b2557]

11. Phosphoribosylaminoimidazole synthase, EC 6.3.3.1
   ATP + 2-(Formamido)-N1-(5-phospho-D-ribosyl)acetamidine => ADP + 5-amino-1-(5-phospho-D-ribosyl)imidazole + 2 H+ + Phosphate  (cytosol)
   Genes: purM [b2499]

12. Phosphoribosylaminoimidazole carboxylase, EC 6.3.4.18
   5-amino-1-(5-phospho-D-ribosyl)imidazole + ATP + Bicarbonate => 5-phosphoribosyl-5-carboxyaminoimidazole + ADP + H+ + Phosphate  (cytosol)
   Genes: purK [b0522]

13. Phosphoribosylaminoimidazolecarboxamide formyltransferase, EC 2.1.2.3
   10-Formyltetrahydrofolate + 5-Amino-1-(5-Phospho-D-ribosyl)imidazole-4-carboxamide <=> 5-Formamido-1-(5-phospho-D-ribosyl)imidazole-4-carboxamide + 5,6,7,8-Tetrahydrofolate  (cytosol)
   Genes: purH [b4006]

14. IMP cyclohydrolase, EC 2.1.2.3, 3.5.4.10
   H2O + IMP <=> 5-Formamido-1-(5-phospho-D-ribosyl)imidazole-4-carboxamide  (cytosol)
   Genes: purH [b4006]

15. GAR transformylase-T, EC 2.1.2, 2.1.2.-
   ATP + Formate + N1-(5-Phospho-D-ribosyl)glycinamide => ADP + N2-Formyl-N1-(5-phospho-D-ribosyl)glycinamide + H+ + Phosphate  (cytosol)
   Genes: purT [b1849]

16. Dihydroorotic acid (menaquinone-8)
   (S)-Dihydroorotate + Menaquinone 8 => Menaquinol 8 + Orotate  (cytosol)
   Genes: pyrD [b0945]

17. Orotidine-5'-phosphate decarboxylase, EC 4.1.1.23
   H+ + Orotidine 5'-phosphate => CO2 + UMP  (cytosol)
   Genes: pyrF [b1281]

18. Phosphoribosylaminoimidazolesuccinocarboxamide synthase, EC 6.3.2.6
   5-amino-1-(5-phospho-D-ribosyl)imidazole-4-carboxylate + L-Aspartate + ATP => (S)-2-[5-Amino-1-(5-phospho-D-ribosyl)imidazole-4-carboxamido]succinate + ADP + H+ + Phosphate  (cytosol)
   Genes: purC [b2476]

19. Adenylosuccinate lyase, EC 4.3.2.2
   (S)-2-[5-Amino-1-(5-phospho-D-ribosyl)imidazole-4-carboxamido]succinate <=> 5-Amino-1-(5-Phospho-D-ribosyl)imidazole-4-carboxamide + Fumarate  (cytosol)
   Genes: purB [b1131]

20. Adenylsuccinate lyase, EC 4.3.2.2
   N6-(1,2-Dicarboxyethyl)-AMP <=> AMP + Fumarate  (cytosol)
   Genes: purB [b1131]

21. Fumarate dependent DHORD, EC 1.3.98.1
   (S)-Dihydroorotate + Fumarate => Orotate + Succinate  (cytosol)

22. Adenylosuccinate synthase, EC 6.3.4.4
   L-Aspartate + GTP + IMP => N6-(1,2-Dicarboxyethyl)-AMP + GDP + 2 H+ + Phosphate  (cytosol)
   Genes: purA [b4177]

23. GMP reductase, EC 1.7.1.7
   GMP + 2 H+ + NADPH => IMP + NADP+ + Ammonium  (cytosol)
   Genes: guaC [b0104]

24. IMP dehydrogenase, EC 1.1.1.205
   H2O + IMP + NAD+ => H+ + NADH + Xanthosine 5'-phosphate  (cytosol)
   Genes: guaB [b2508]

25. GMP synthase, EC 6.3.5.2
   ATP + L-Glutamine + H2O + Xanthosine 5'-phosphate => AMP + L-Glutamate + GMP + 2 H+ + Diphosphate  (cytosol)
   Genes: guaA [b2507]

Genes: purB, purA, purH, purK, purE, pyrI, pyrB, pyrG, pyrD, pyrC, purN, purT, purF, guaC, guaA, guaB, pyrF, pyrE, purD, purM, purC, purL